One subsystem of AGORA2 Streptococcus pneumoniae GA47628, a genome-scale metabolic model of Streptococcus pneumoniae GA47628, version 2.01: 9 reactions and 1 gene.

reaction | equation | compartment | EC | gene rule | PMID
1-deoxy-D-xylulose 5-phosphate synthase | Glyceraldehyde 3-phosphate + H+ + Pyruvate => CO2 + 1-deoxy-D-xylulose 5-phosphate | cytosol | 4.1.3.37 | - | -
1-deoxy-D-xylulose reductoisomerase | 1-deoxy-D-xylulose 5-phosphate + H+ + NADPH => 2-C-methyl-D-erythritol 4-phosphate + NADP+ | cytosol | 1.1.1.267 | - | -
2-C-methyl-D-erythritol 4-phosphate cytidylyltransferase | 2-C-methyl-D-erythritol 4-phosphate + CTP + H+ => 4-(cytidine 5-diphospho)-2-C-methyl-D-erythritol + Diphosphate | cytosol | 2.7.7.60 | CN60_RS09025 | -
4-(cytidine 5-diphospho)-2-C-methyl-D-erythritol kinase | 4-(cytidine 5-diphospho)-2-C-methyl-D-erythritol + ATP => 2-phospho-4-(cytidine 5-diphospho)-2-C-methyl-D-erythritol + ADP + H+ | cytosol | 2.7.1.148 | - | -
2-C-methyl-D-erythritol 2,4-cyclodiphosphate synthase | 2-phospho-4-(cytidine 5-diphospho)-2-C-methyl-D-erythritol => 2-C-methyl-D-erythritol 2,4-cyclodiphosphate + CMP | cytosol | 4.6.1.12 | - | -
2C-methyl-D-erythritol 2,4 cyclodiphosphate dehydratase | 2-C-methyl-D-erythritol 2,4-cyclodiphosphate + NADH => 1-hydroxy-2-methyl-2-(E)-butenyl 4-diphosphate + H2O + NAD+ | cytosol | 1.17.7.1 | - | -
1-hydroxy-2-methyl-2-(E)-butenyl 4-diphosphate reductase (dmpp) | 1-hydroxy-2-methyl-2-(E)-butenyl 4-diphosphate + H+ + NADH => Dimethylallyl diphosphate + H2O + NAD+ | cytosol | 1.17.1.2 | - | -
prenyl transferase | Farnesyl diphosphate + 4 Isopentenyl diphosphate => all-trans-Heptaprenyl diphosphate + 4 Diphosphate | cytosol | 2.5.1.30 | - | -
all-trans-Heptaprenyltransferase | all-trans-Heptaprenyl diphosphate + Isopentenyl diphosphate => all-trans-Octaprenyl diphosphate + Diphosphate | cytosol | 2.5.1.90 | - | -

Subsystem: Terpenoid backbone biosynthesis